Vitamin A metabolism in Burkholderia cenocepacia PC184
Subsystem of AGORA2 Burkholderia cenocepacia PC184, a genome-scale metabolic model of Burkholderia cenocepacia PC184, version 2.01. It holds 6 reactions and 21 genes.

reaction | equation | compartment | EC | gene rule | PMID
RDH1: Retinol Dehydrogenase (All-Trans) | NAD+ + All-trans-Retinol ⇌ H+ + NADH + All-trans-Retinal | cytosol | 1.1.1.1, 1.1.1.105 | WP_006476393.1 or WP_027810190.1 or BCPG_RS18785 or WL90_RS13960 or WP_034174722.1 or BCPG_RS21215 or WP_006479164.1 or BCPG_RS17165 or WP_006479831.1 or BCPG_RS08955 or BCPG_RS21665 or WP_006479284.1 or WP_006479017.1 or WP_006479838.1 or WP_006480411.1 | -
RADH: Retinal Dehydrogenase | H2O + NAD+ + All-trans-Retinal → 2 H+ + NADH + all-trans-retinoate | cytosol | 1.2.1.36 | BCPG_RS27920 or BCPG_RS23745 or BCPG_RS31065 | -
RETI1: Retinol Isomerase (11-Cis) | All-trans-Retinol ⇌ 11-cis-retinol | cytosol | 5.2.1.7 | WP_006478261.1 | -
HMR_6671: Long-Chain-Alcohol O-Fatty-Acyltransferase | Palmitoyl-CoA (n-C16:0CoA) + 11-cis-retinol ⇌ 11-Cis-Retinyl-Palmitate + CoA | cytosol | 2.3.1.75, 2.3.1.76, 2.3.1.135 | BCPG_RS27475 or WP_006480840.1 | -
RTNLAT: Acyl-CoA:retinol O-acyltransferase | Acyl coenzyme A + All-trans-Retinol ⇌ Retinyl Ester + CoA + H+ | cytosol | - | WP_006480840.1 or BCPG_RS27475 | -
RTNLOR: retinal:NAD+ oxidoreductase | 9-cis-Retinal + H2O + NAD+ ⇌ 9-cis-retinoate + 2 H+ + NADH | cytosol | - | BCPG_RS23745 or BCPG_RS27920 or BCPG_RS31065 | -